Organism: Saccharomyces cerevisiae
Category: Metabolite Pathway / Metabolic

Summary:
The biosynthesis of cardiolipin (CL) begins in the endoplasmic reticulum. Glycerone phosphate interacts with an NADPH resulting in the release of NADP and glycerol 3-phosphate. Glycerol 3-phosphate reacts with glycerol-3-phosphate O-acyltransferase resulting in the release of 1-acyl-sn-glycerol 3-phosphate (lysophosphatidic acid or LysoPA). The resulting compound reacts with an acyl-CoA via lysophosphatidate acyltransferase, resulting in the release of a phosphatidic acid (PA or 1,2-diacyl-sn-glycerol 3-phosphate). Phosphatidic acid is transported to the mitochondrial outer membrane. Once in, it gets transported into the mitochondrial inner membrane. The phosphatidic acid reacts with cytidine triphosphate through a phosphatidate cytidyltransferase resulting in the release of a CDP-diacylglycerol (CDP-DG). The resulting compound reacts with a glycerol 3-phosphate through a CDP-diacylglycerol-glycerol-3-phosphate 3-phosphatidyltransferase resulting in the release of cytidine monophosphate and phosphatidylglycerophosphate (PGP). PGP reacts with phosphatidylglycerophosphatase GEP4 resulting in the release of phosphatidylglycerol (PG). PG reacts with a CDP-DG through a cardiolipin synthase resulting in the release of CL and cytidine monophosphate. Cardiolipin remodelling begins with the removal of an acyl chain to form 1-monolysocardiolipin (1-MLCL) via the lipase Cld1p. This is followed by the enzyme Taz1p transferring an acyl chain from a phospholipid (e.g. phosphatidylcholine) to reform cardiolipin.

Proteins:
Glycerol-3-phosphate O-acyltransferase 2 (GPT2, P36148); Glycerol-3-phosphate O-acyltransferase 1 (SCT1, P32784); acyl-CoA:lyso-phospholipid acyltransferase (ALE1, Q08548); Probable 1-acyl-sn-glycerol-3-phosphate acyltransferase (SLC1, P33333); Lipase 4 (TGL4, P36165); Lysophosphatidic acid:oleoyl-CoA acyltransferase 1 (LOA1, Q06508); Lipase 5 (TGL5, Q12043); CDP-diacylglycerol--glycerol-3-phosphate 3-phosphatidyltransferase (PGS1, P25578); Phosphatidate cytidylyltransferase, mitochondrial (TAM41, P53230); Phosphatidylglycerophosphatase GEP4, mitochondrial (GEP4, P38812); Protein UPS1, mitochondrial (UPS1, Q05776); Mitochondrial distribution and morphology protein 34 (MDM34, P53083); Phosphatidate cytidylyltransferase (CDS1, P38221); Mitochondrial distribution and morphology protein 35 (MDM35, O60200); Maintenance of mitochondrial morphology protein 1 (MMM1, P41800); Mitochondrial distribution and morphology protein 10 (MDM10, P18409); Mitochondrial distribution and morphology protein 12 (MDM12, Q92328); Cardiolipin synthase (CMP-forming) (CRD1, Q07560); lipase Cldp1 (CENPK1137D_3078, N1P9W4); transacylase Taz1p (CENPK1137D_1833, N1NWI7)

Metabolites:
(2E)-Hexadecenoyl-CoA; 1-MLCL(0:0/16:0/16:0/16:0); 1-palmitoylglycerol 3-phosphate; 2-MLCL(16:0/16:0/16:0/0:0); CDP-DG(14:0/14:0); CDP-DG(14:1(11Z)/24:0); CL(14:0/14:0/14:1(11Z)/24:0); Coenzyme A; Cytidine monophosphate; Cytidine triphosphate; Glycerol 3-phosphate; Glycerone phosphate; Hydrogen Ion; NADP; NADPH; PA(14:0/14:0); PG(14:0/14:0); PGP(14:0/14:0); Palmityl-CoA; Phosphate; Pyrophosphate; Water

Steps:
1. Hydrogen Ion + Glycerone phosphate + NADPH => NADP + Glycerol 3-phosphate
2. (2E)-Hexadecenoyl-CoA + Glycerol 3-phosphate => Coenzyme A + 1-palmitoylglycerol 3-phosphate; catalysed by Glycerol-3-phosphate O-acyltransferase (GPT2, SCT1)
3. Palmityl-CoA + 1-palmitoylglycerol 3-phosphate => Coenzyme A + PA(14:0/14:0); catalysed by oleoyl-CoA: lysophosphatidate acyltransferase (LOA1, ALE1, TGL4, SLC1, TGL5)
4. Transport: PA(14:0/14:0) [Mitochondrial Outer Membrane] => PA(14:0/14:0) [Inner Membrane]; transporter: Ups1/Mdm35p heterodimer (UPS1, MDM35)
5. Transport: PA(14:0/14:0) [Endoplasmic Reticulum] => PA(14:0/14:0) [Mitochondrial Outer Membrane]; transporter: ERMES COMPLEX (MMM1, MDM12, MDM10, MDM34)
6. PA(14:0/14:0) + Cytidine triphosphate + Hydrogen Ion => CDP-DG(14:0/14:0) + Pyrophosphate; catalysed by Phosphatidate cytidylyltransferase (CDS1, TAM41); EC 2.7.7.41
7. CDP-DG(14:0/14:0) + Glycerol 3-phosphate => Cytidine monophosphate + Hydrogen Ion + PGP(14:0/14:0); catalysed by CDP-diacylglycerol--glycerol-3-phosphate 3-phosphatidyltransferase (PGS1); EC 2.7.8.5
8. Water + PGP(14:0/14:0) => PG(14:0/14:0) + Phosphate; catalysed by Phosphatidylglycerophosphatase GEP4, mitochondrial (GEP4); EC 3.1.3.27
9. CDP-DG(14:1(11Z)/24:0) + PG(14:0/14:0) => Cytidine monophosphate + Hydrogen Ion + CL(14:0/14:0/14:1(11Z)/24:0); catalysed by Cardiolipin synthase (CMP-forming) (CRD1); EC 2.7.8.41
10. CL(14:0/14:0/14:1(11Z)/24:0) => CL(14:0/14:0/14:1(11Z)/24:0) (the change is not specified)
11. CL(14:0/14:0/14:1(11Z)/24:0) => 1-MLCL(0:0/16:0/16:0/16:0); catalysed by lipase Cldp1 (CENPK1137D_3078)
12. 1-MLCL(0:0/16:0/16:0/16:0) => 2-MLCL(16:0/16:0/16:0/0:0)
13. 2-MLCL(16:0/16:0/16:0/0:0) => 2-MLCL(16:0/16:0/16:0/0:0) (the change is not specified)
14. 2-MLCL(16:0/16:0/16:0/0:0) => CL(14:0/14:0/14:1(11Z)/24:0); catalysed by transacylase Taz1p (CENPK1137D_1833)

References:
PMID 8196651, PMID 7961476, PMID 15210723, PMID 7476212, PMID 8789261, PMID 9169874, PMID 11544256, PMID 8196765, PMID 24374639, PMID 7608137, PMID 1332308, PMID 8972579, PMID 8203164

Pathway: Cardiolipin Biosynthesis CL(14:0/14:0/14:1(11Z)/24:0) (SMP0007240, PW008098)